Amino sugar and nucleotide sugar metabolism in Lactobacillus acidophilus NCFM
Subsystem of KBase model GCF_000011985.1, a genome-scale metabolic model of Lactobacillus acidophilus NCFM. It holds 10 reactions and 9 genes.
The model file names no subsystems; reactions are grouped by the subsystem or pathway that their identifiers have in BiGG, VMH, KEGG or MetaCyc, so a group may be only a fragment of its pathway.

reaction | equation | compartment | EC | gene rule | PMID
N-Acetyl-D-glucosamine-6-phosphate amidohydrolase | H2O + N-Acetyl-D-glucosamine 6-phosphate <-> Acetate + D-Glucosamine phosphate | cytosol | 3.5.1.25 | LBA0144 | -
D-glucosamine-6-phosphate aminohydrolase (ketol isomerizing) | H2O + D-Glucosamine phosphate -> NH3 + D-fructose-6-phosphate | cytosol | 3.5.99.6 | LBA1948 | -
D-Glucosamine 1-phosphate 1,6-phosphomutase | D-Glucosamine1-phosphate <-> D-Glucosamine phosphate | cytosol | 5.4.2.10 | LBA0716 | -
UDP-N-acetylmuramate:NADP+ oxidoreductase | NADP + UDP-MurNAc <-> NADPH + H+ + UDP-N-acetylglucosamine enolpyruvate | cytosol | 1.1.1.158, 1.3.1.98 | LBA0708 | -
Phosphoenolpyruvate:UDP-N-acetyl-D-glucosamine 1-carboxyvinyl-transferase | UDP-N-acetylglucosamine + Phosphoenolpyruvate <-> Phosphate + UDP-N-acetylglucosamine enolpyruvate | cytosol | 2.5.1.7 | LBA0234 | -
Acetyl-CoA:D-glucosamine-1-phosphate N-acetyltransferase | Acetyl-CoA + D-Glucosamine1-phosphate -> CoA + H+ + N-Acetyl-D-glucosamine1-phosphate | cytosol | 2.3.1.157 | LBA0219 | -
UTP:N-acetyl-alpha-D-glucosamine-1-phosphate uridylyltransferase | UTP + N-Acetyl-D-glucosamine1-phosphate <-> PPi + UDP-N-acetylglucosamine | cytosol | 2.7.7.23 | LBA0219 | -
UDP-N-acetyl-D-glucosamine 2-epimerase | H2O + UDP-N-acetylglucosamine -> UDP + N-Acetyl-D-mannosamine | cytosol | 3.2.1.183, 5.1.3.14 | LBA1720 and LBA0620 | -
UDP-N-acetyl-D-glucosamine 4-epimerase | UDP-N-acetylglucosamine <-> UDP-N-acetyl-D-galactosamine | cytosol | 5.1.3.2, 5.1.3.7 | LBA1469 | -
UDP-N-acetyl-D-glucosamine 2-epimerase | UDP-N-acetylglucosamine <-> UDP-N-acetyl-D-mannosamine | cytosol | 5.1.3.14 | LBA1720 and LBA0620 | -

Genes: LBA1720, LBA0620, LBA1469, LBA0144, LBA1948, LBA0708, LBA0234, LBA0219, LBA0716